Energy Metabolism in Christensenella timonensis Marseille P2437
Subsystem of EMBL GEMs Christensenella timonensis Marseille P2437, a genome-scale metabolic model of Christensenella timonensis Marseille P2437. It holds 8 reactions and 11 genes.
The model file names no subsystems; reactions are grouped by the subsystem or pathway that their identifiers have in BiGG, VMH, KEGG or MetaCyc, so a group may be only a fragment of its pathway.

1. Quinon:iron(III) oxidoreductase (FERIRDe)
   2 Fe3+ [extracellular space] + Ubiquinol [cytosol] → 2 Fe2+ [extracellular space] + 2 H+ [extracellular space] + Ubiquinone [cytosol]

2. NADH dehydrogenase (NADHDH)
   3 H+ [cytosol] + NADH [cytosol] + Ubiquinone [cytosol] → NAD+ [cytosol] + 2 H+ [extracellular space] + Ubiquinol [cytosol]
   Genes: WP_066647924.1 or WP_066648896.1

3. Succinate dehydrogenase cytochrome b (SUCD3)
   FADH2 + Ubiquinone → FAD + Ubiquinol  (cytosol)
   Genes: WP_066647805.1

4. Ferredoxin NADH linked hydrogenase (HYDFDN)
   3 H+ + NADH + Ferredoxin (reduced form 4:2) → 2 H2 + NAD+ + Ferredoxin (oxidized form 4:2)  (cytosol)
   Genes: (WP_066647915.1 and WP_066647924.1 and WP_066647928.1) or (WP_066648896.1 and WP_066648899.1 and WP_066650098.1)

5. Ferredoxin NADPH linked hydrogenase (HYDFDN2r)
   2 H2 + NADP+ + Ferredoxin (oxidized form 4:2) ⇌ 3 H+ + NADPH + Ferredoxin (reduced form 4:2)  (cytosol)
   Genes: WP_066647915.1 and WP_066647924.1 and WP_066647928.1

6. NAD:FAD oxidoreductase (NADFADOR)
   FADH2 + 2 NAD+ + Ferredoxin (reduced form 4:2) ⇌ FAD + 2 NADH + Ferredoxin (oxidized form 4:2)  (cytosol)
   Genes: WP_066648779.1 and WP_066648782.1

7. Rubredoxin oxidoreductase (RDXR)
   NADH + 2 Rubredoxin oxidized → H+ + NAD+ + 2 Rubredoxin reduced  (cytosol)
   Genes: WP_066644896.1 and WP_066648357.1

8. Rubredoxin oxygen reductase (ROO)
   4 H+ + O2 + 4 Rubredoxin reduced → 2 H2O + 4 Rubredoxin oxidized  (cytosol)